One subsystem of BC07_57 (blhansen/GEM_method_review), a genome-scale metabolic model of an organism or community that the file does not name: 4 reactions and 6 genes.
The model file names no subsystems; reactions are grouped by the subsystem or pathway that their identifiers have in BiGG, VMH, KEGG or MetaCyc, so a group may be only a fragment of its pathway.

- (S)-malate(2-) + NAD(1-) <=> H+ + NADH(2-) + oxaloacetate(2-) in the cytoplasm. malate dehydrogenase (EC 1.1.1.299, 1.1.1.37), encoded by HGNC:17836 or HGNC:6970.
- (S)-malate(2-) + NAD(1-) <=> H+ + NADH(2-) + oxaloacetate(2-) in the mitochondrion. malate dehydrogenase, mitochondrial (EC 1.1.1.299, 1.1.1.37), encoded by HGNC:6970 or HGNC:6971.
- acetyl-CoA(4-) + H2O + oxaloacetate(2-) => citrate(3-) + coenzyme A(4-) + H+ in the mitochondrion. citrate synthase (EC 2.3.3.1, 2.3.3.16, 2.3.3.3), encoded by HGNC:2422.
- coenzyme A(4-) + GTP(4-) + succinate(2-) <=> GDP(3-) + phosphate + succinyl-CoA(5-) in the mitochondrion. Succinate--CoA ligase (GDP-forming) (EC 6.2.1.4), encoded by HGNC:11449 and HGNC:11450.

Subsystem: Citric Acid Cycle